Biosynthesis of type II polyketide products in Bacillus cereus NC7401
Subsystem of Path2Models BMID000000140263, a genome-scale metabolic model of Bacillus cereus NC7401. It holds 1 reaction and 1 gene.
The model assigns no subsystems; reactions are grouped by the KEGG pathway of their KEGG reaction, so a group may be only a fragment of its pathway. Arrows are two-way because the pipeline did not curate directions.

1. FMNH2:NAD+ oxidoreductase, EC 1.5.1.-, 1.5.1.29, 1.5.1.39, 1.5.1.41, 1.5.1.42
   2 H(+) + NADH(2-) + flavin mononucleotide <-> FMNH2 + NAD(+)  (intracellular)
   Genes: MetaCyc_GJ71_2061_MONOMER
   KEGG R05705